Pathway: Vancomycin resistance - Dehalococcoides mccartyi GY50
KEGG pathway dmg01502
Organism: Dehalococcoides mccartyi GY50 (Prokaryotes > Bacteria > Chloroflexota > Dehalococcoides)
Derived from the reference map by orthology, which does not show that the pathway is active here.
Class: Human Diseases > Drug resistance: antimicrobial

[Genes]
  ddl (GY50_0555): D-alanine-D-alanine ligase [K01921; EC 6.3.2.4]
